Carbon fixation pathways in prokaryotes - Proteus mirabilis CYPV1
KEGG pathway pvl00720
Organism: Proteus mirabilis CYPV1 (Prokaryotes > Bacteria > Enterobacteria > Proteus)
Genes are placed on KEGG's reference pathway by orthology. The organism may not use every step.
Only part of this genome's gene assignments is listed here.
Class: Metabolism > Energy metabolism

Carbon fixation is an important pathway for autotrophs living in various environments. Plants and cyanobacteria fix CO2 as organic compounds using solar energy mainly by the reductive pentose phosphate cycle (also called Calvin cycle, Calvin-Benson cycle, or Calvin-Benson-Bassham cycle). There are, at least, five additional carbon fixation pathways known to exist in autotrophic bacteria and archaea, which differ in reducing compounds, energy source, and oxygen sensitivity of enzymes. (i) The reductive citric acid cycle (Arnon-Buchanan cycle) is found in microaerophiles and anaerobes, such as green sulfur bacteria. In one complete turn of this cycle, four molecules of CO2 are fixed by the enzymes that are sensitive to oxygen, resulting in the production of one molecule of oxaloacetate, which is itself an intermediate of the cycle. (ii) The reductive acetyl-CoA pathway (Wood-Ljungdahl pathway) is found in strictly anaerobic bacteria and archaea (Proteobacteria, Planctomycetes, Spirochaetes, and Euryarchaeota), some of which are methane-forming. A bifunctional enzyme, carbon monoxide dehydrogenase/acetyl-CoA synthase, catalyzes the reactions from CO2 to CO and from CO2 to a methyl group, and then to generate acetyl-CoA. (iii) The 3-hydroxypropionate bicycle is found in some green non-sulphur bacteria of the family Chloroflexaceae. In one complete turn of this bicycle, three molecules of bicarbonate are converted into one molecule of pyruvate. In addition, this bicycle provides the secondary benefit of useful intermediates for biosynthesis: acetyl-CoA, glyoxylate, and succinyl-CoA. (iv) The hydroxypropionate-hydroxybutyrate cycle is found in aerobic Crenarchaeota, Acidianus, Metallosphaera, and Sulfolobales. Some of the intermediates and the carboxylation reactions are the same as in the 3-hydroxypropionate bicycle. One complete turn of this cycle generates two molecules of acetyl-CoA, one of which is reutilized in the the cycle and the other is removed for cell material biosynthesis. (v) The dicarboxylate-hydroxybutyrate cycle was named after its intermediates: succinate (a kind of dicarboxylate) and hydroxybutyrate. This cycle has been found only in Ignicoccus hospitals, a strictly anaerobic hyperthermophilic archaea. Recent genome study suggests that this cycle may exist in Desulfurococcales (to which Ignicoccus belongs) and Thermoproteales (a taxon close to the origin of archaea). The first half of the cycle, from acetyl-CoA to succinate-CoA, corresponds to the reductive citric acid cycle and the latter half of the cycle, from succinate-CoA to two molecules of acetyl-CoA, corresponds to the hydroxypropionate-hydroxybutyrate cycle.

Phosphate acetyltransferase-acetate kinase pathway, acetyl-CoA => acetate (module M00579, complete in this genome):
1. Acetyl-CoA <=> Acetyl phosphate. Acetyl-CoA + Orthophosphate <=> CoA + Acetyl phosphate (R00230, EC 2.3.1.8). Catalysed by phosphate acetyltransferase: AOB99_10840; putative phosphotransacetylase: AOB99_14795.
2. Acetyl phosphate <=> Acetate. ATP + Acetate <=> ADP + Acetyl phosphate (R00315, EC 2.7.2.1). Catalysed by acetate kinase: AOB99_10835.

Reductive citrate cycle (Arnon-Buchanan cycle) (module M00173, partly present):
1. Acetyl-CoA => Pyruvate. Reaction R01196 or R10866.
2. Pyruvate => Phosphoenolpyruvate. ATP + Pyruvate + H2O <=> AMP + Phosphoenolpyruvate + Orthophosphate (R00199, EC 2.7.9.2). Catalysed by pyruvate, water dikinase: AOB99_09040.
3. Phosphoenolpyruvate => Oxaloacetate. Orthophosphate + Oxaloacetate <=> H2O + Phosphoenolpyruvate + CO2 (R00345, EC 4.1.1.31). Catalysed by phosphoenolpyruvate carboxylase: AOB99_00480.
4. Oxaloacetate => (S)-Malate. (S)-Malate + NAD+ <=> Oxaloacetate + NADH + H+ (R00342, EC 1.1.1.37). Catalysed by malate dehydrogenase: AOB99_01435.
5. (S)-Malate <=> Fumarate. (S)-Malate <=> Fumarate + H2O (R01082, EC 4.2.1.2). Catalysed by fumarate hydratase, class II: fumC (AOB99_08445).
6. Fumarate <=> Succinate. Quinone + Succinate <=> Hydroquinone + Fumarate (R02164, EC 1.3.5.1). Catalysed by succinate dehydrogenase flavoprotein subunit: sdhA (AOB99_05210); succinate dehydrogenase iron-sulfur subunit: sdhB (AOB99_05215); succinate dehydrogenase membrane anchor subunit: sdhD (AOB99_05205); succinate dehydrogenase flavoprotein subunit: AOB99_02190; succinate dehydrogenase iron-sulfur subunit: AOB99_02185; succinate dehydrogenase subunit C: AOB99_02180; succinate dehydrogenase subunit D: AOB99_02175.
7. Succinate => Succinyl-CoA. ATP + Succinate + CoA <=> ADP + Orthophosphate + Succinyl-CoA (R00405, EC 6.2.1.5). Catalysed by succinyl-CoA synthetase alpha subunit: AOB99_05235; succinyl-CoA synthetase beta subunit: sucC (AOB99_05230).
8. Succinyl-CoA => 2-Oxoglutarate. Reaction R01197.
9. 2-Oxoglutarate => Isocitrate. Isocitrate + NADP+ <=> 2-Oxoglutarate + CO2 + NADPH + H+ (R00267, EC 1.1.1.42). Catalysed by isocitrate dehydrogenase: AOB99_06890.
10. Isocitrate => cis-Aconitate. Isocitrate <=> cis-Aconitate + H2O (R01900, EC 4.2.1.3). Catalysed by aconitate hydratase: AOB99_08560; aconitate hydratase 2 / 2-methylisocitrate dehydratase: AOB99_12030.
11. cis-Aconitate => Citrate. Citrate <=> cis-Aconitate + H2O (R01325, EC 4.2.1.3). Catalysed by aconitate hydratase: AOB99_08560; aconitate hydratase 2 / 2-methylisocitrate dehydratase: AOB99_12030.
12. Citrate => (3S)-Citryl-CoA. Reaction R01322.
13. (3S)-Citryl-CoA => Oxaloacetate + Acetyl-CoA. Reaction R00354.

Further reactions:
- Acetyl-CoA => Malonyl-CoA. ATP + Acetyl-CoA + HCO3- <=> ADP + Orthophosphate + Malonyl-CoA (R00742, EC 6.4.1.2). Catalysed by acetyl-CoA carboxylase, biotin carboxylase subunit: AOB99_02400; acetyl-CoA carboxylase carboxyl transferase subunit alpha: AOB99_08230, AOB99_13285; acetyl-CoA carboxylase carboxyl transferase subunit beta: AOB99_10955.
- CO2 => Formate. CO2 + Hydrogen <=> Formate (R12754, EC 1.17.98.5). Catalysed by formate dehydrogenase (hydrogenase) / hydrogen-dependent carbon dioxide reductase: AOB99_02135, AOB99_02140, AOB99_16130.
- Formate + Tetrahydrofolate => 10-Formyltetrahydrofolate. Tetrahydrofolate + Formate + ATP <=> ADP + Orthophosphate + 10-Formyltetrahydrofolate (R00943, EC 6.3.4.3). Catalysed by formate--tetrahydrofolate ligase: AOB99_05745.
- 10-Formyltetrahydrofolate => 5,10-Methenyltetrahydrofolate. 5,10-Methenyltetrahydrofolate + H2O <=> 10-Formyltetrahydrofolate + H+ (R01655, EC 3.5.4.9). Catalysed by methylenetetrahydrofolate dehydrogenase (NADP+) / methenyltetrahydrofolate cyclohydrolase: AOB99_12710.
- 5,10-Methenyltetrahydrofolate => 5,10-Methylenetetrahydrofolate. 5,10-Methylenetetrahydrofolate + NADP+ <=> 5,10-Methenyltetrahydrofolate + NADPH (R01220, EC 1.5.1.5). Catalysed by methylenetetrahydrofolate dehydrogenase (NADP+) / methenyltetrahydrofolate cyclohydrolase: AOB99_12710.
- 5,10-Methylenetetrahydrofolate => 5-Methyltetrahydrofolate. 5-Methyltetrahydrofolate + NAD+ <=> 5,10-Methylenetetrahydrofolate + NADH + H+ (R07168, EC 1.5.1.54). Catalysed by methylenetetrahydrofolate reductase (NADH): metF (AOB99_15895).
- Acetate => Acetyl-CoA. ATP + Acetate + CoA <=> AMP + Diphosphate + Acetyl-CoA (R00235, EC 6.2.1.1). Catalysed by acetyl-CoA synthetase: AOB99_16665.

Modules complete in this genome:
- Phosphate acetyltransferase-acetate kinase pathway, acetyl-CoA => acetate (M00579)
